One subsystem of SRR9206367.asm1 (Gibbons-Lab/2021_microbiome_course_data), a genome-scale metabolic model of an organism or community that the file does not name: 103 reactions and 45 genes.
The model file names no subsystems; reactions are grouped by the subsystem or pathway that their identifiers have in BiGG, VMH, KEGG or MetaCyc, so a group may be only a fragment of its pathway.

- 3 UMP + H2O => Phosphate + Uridine in the periplasm. 3'-nucleotidase (UMP) (periplasm) (EC 3.1.3.6), encoded by k141_44_29.
- 3 CMP + H2O => Cytidine + Phosphate in the periplasm. 3'-nucleotidase (CMP) (periplasm) (EC 3.1.3.6), encoded by k141_35_299 or k141_44_29.
- 3 AMP + H2O => Adenosine + Phosphate in the periplasm. 3'-nucleotidase (AMP) (periplasm) (EC 3.1.3.6), encoded by k141_35_299 or k141_44_29.
- Guanosine 3 phosphate + H2O => Guanosine + Phosphate in the periplasm. 3'-nucleotidase (GMP) (periplasm) (EC 3.1.3.6), encoded by k141_44_29.
- AMP + ATP <=> 2 ADP in the cytosol. Adenylate kinase (EC 2.7.4.3), encoded by k141_43_271.
- AMP + GTP <=> ADP + GDP in the cytosol. Adentylate kinase (GTP) (EC 2.7.4.10, 2.7.4.4), encoded by k141_23_161 or k141_43_271.
- ADPribose + H2O => AMP + 2 H+ + Alpha-D-Ribose 5-phosphate in the cytosol. ADPribose diphosphatase (EC 3.6.1.13), encoded by k141_11_46 or k141_25_130.
- 2 ATP + H+ => P1,P4-Bis(5'-adenosyl) tetraphosphate + Diphosphate in the cytosol. Ap4A synthetase (EC 2.7.7), encoded by k141_35_396.
- P1,P4-Bis(5'-adenosyl) tetraphosphate + H2O => 2 ADP + 2 H+ in the cytosol. Ap4A hydrolase (EC 3.6.1.41), no gene assigned.
- ATP + H2O + H+ => ITP + Ammonium in the cytosol. ATP amine hydrolysis (spontaneous) (EC 3.5.4.17, 3.5.4.18), spontaneous (no gene).
- AMP + ITP <=> ADP + IDP in the cytosol. Adentylate kinase (ITP), encoded by k141_43_271.
- H2O + ITP => H+ + IDP + Phosphate in the cytosol. Nucleoside-triphosphatase (ITP) (EC 3.6.1.5), encoded by k141_43_64.
- H2O + ITP => H+ + IMP + Diphosphate in the cytosol. Nucleoside triphosphate pyrophosphorylase (itp) (EC 3.6.1.-, 3.6.1.8, 3.6.1.9), encoded by k141_23_63 or k141_35_101.
- H2O + IMP => Inosine + Phosphate in the cytosol. 5'-nucleotidase (IMP) (EC 3.1.3.5, 3.1.3.99), encoded by k141_35_299.
- Inosine + Phosphate <=> Hypoxanthine + Alpha-D-Ribose 1-phosphate in the cytosol. Purine-nucleoside phosphorylase (Inosine) (EC 2.4.2.1, 2.4.2.15), encoded by k141_23_23 or k141_25_61.
- Hypoxanthine + 5-Phospho-alpha-D-ribose 1-diphosphate => IMP + Diphosphate in the cytosol. Hypoxanthine phosphoribosyltransferase (Hypoxanthine) (EC 2.4.2.8), encoded by k141_10_52.
- Deoxyinosine + Phosphate <=> 2-Deoxy-D-ribose 1-phosphate + Hypoxanthine in the cytosol. Purine-nucleoside phosphorylase (Deoxyinosine) (EC 2.4.2.1, 2.4.2.4), encoded by k141_23_23 or k141_25_61.
- Deoxyuridine + Phosphate <=> 2-Deoxy-D-ribose 1-phosphate + Uracil in the cytosol. Deoxyuridine phosphorylase (EC 2.4.2.1, 2.4.2.2, 2.4.2.3, 2.4.2.4), encoded by k141_23_23 or k141_25_61.
- Deoxyadenosine + Phosphate <=> 2-Deoxy-D-ribose 1-phosphate + Adenine in the cytosol. Purine-nucleoside phosphorylase (Deoxyadenosine) (EC 2.4.2.1), encoded by k141_23_23 or k141_25_61.
- Deoxyguanosine + Phosphate <=> 2-Deoxy-D-ribose 1-phosphate + Guanine in the cytosol. Purine-nucleoside phosphorylase (Deoxyguanosine) (EC 2.4.2.1, 2.4.2.4), encoded by k141_23_23 or k141_25_61.
- Phosphate + Thymidine <=> 2-Deoxy-D-ribose 1-phosphate + Thymine in the cytosol. Thymidine phosphorylase (EC 2.4.2.2, 2.4.2.4), encoded by k141_25_61.
- Guanine + H2O + H+ => Ammonium + Xanthine in the cytosol. Guanine deaminase (EC 3.5.4.3), encoded by k141_27_247.
- Phosphate + Xanthosine <=> Alpha-D-Ribose 1-phosphate + Xanthine in the cytosol. Purine-nucleoside phosphorylase (Xanthosine) (EC 2.4.2.-, 2.4.2.1), encoded by k141_23_23 or k141_25_61.
- Adenosine + Phosphate <=> Adenine + Alpha-D-Ribose 1-phosphate in the cytosol. Purine-nucleoside phosphorylase (Adenosine) (EC 2.4.2.1), encoded by k141_23_23 or k141_25_61.
- Adenine + 5-Phospho-alpha-D-ribose 1-diphosphate => AMP + Diphosphate in the cytosol. Adenine phosphoribosyltransferase (EC 2.4.2.7, 2.4.2.8), encoded by k141_10_52 or k141_1_186.
- Guanosine + Phosphate <=> Guanine + Alpha-D-Ribose 1-phosphate in the cytosol. Purine-nucleoside phosphorylase (Guanosine) (EC 2.4.2.1, 2.4.2.15), encoded by k141_23_23 or k141_25_61.
- Guanine + 5-Phospho-alpha-D-ribose 1-diphosphate => GMP + Diphosphate in the cytosol. Guanine phosphoribosyltransferase (EC 2.4.2.22, 2.4.2.7, 2.4.2.8), encoded by k141_10_52 or k141_1_186.
- ATP + GMP <=> ADP + GDP in the cytosol. Guanylate kinase (GMP:ATP) (EC 2.7.4.8), encoded by k141_23_161 or k141_45_7.
- GMP + H2O => Guanosine + Phosphate in the cytosol. 5'-nucleotidase (GMP) (EC 3.1.3.5), encoded by k141_35_299 or k141_43_264.
- Phosphate + Uridine <=> Alpha-D-Ribose 1-phosphate + Uracil in the cytosol. Pyrimidine-nucleoside phosphorylase (uracil) (EC 2.4.2.2, 2.4.2.3), encoded by k141_23_23.
- 5-Phospho-alpha-D-ribose 1-diphosphate + Uracil => Diphosphate + UMP in the cytosol. Uracil phosphoribosyltransferase (EC 2.4.2.9), encoded by k141_31_30.
- H2O + UMP => Phosphate + Uridine in the cytosol. 5'-nucleotidase (UMP) (EC 3.1.3.5), encoded by k141_35_299 or k141_43_264.
- ATP + Uridine => ADP + H+ + UMP in the cytosol. Uridine kinase  ATPUridine (EC 2.7.1.213, 2.7.1.48), encoded by k141_42_32 or k141_43_263.
- ATP + UMP <=> ADP + UDP in the cytosol. UMP kinase (EC 2.7.4.14, 2.7.4.22, 2.7.4.4), encoded by k141_25_72 or k141_31_43 or k141_43_271 or k141_43_78 or (k141_31_43 and k141_43_78).
- GTP + Uridine => GDP + H+ + UMP in the cytosol. Uridine kinase (GTP:Uridine) (EC 2.7.1.48), encoded by k141_42_32 or k141_43_263.
- 5-Phospho-alpha-D-ribose 1-diphosphate + Xanthine => Diphosphate + Xanthosine 5'-phosphate in the cytosol. Xanthine phosphoribosyltransferase (EC 2.4.2.22, 2.4.2.8), encoded by k141_10_52.
- H2O + Xanthosine 5'-phosphate => Phosphate + Xanthosine in the cytosol. 5'-nucleotidase (XMP) (EC 3.1.3.5), encoded by k141_35_299 or k141_43_264.
- CMP + H2O => Cytosine + Alpha-D-Ribose 5-phosphate in the cytosol. CMP nucleosidase (EC 3.2.2.10), no gene assigned.
- Cytosine + H2O + H+ => Ammonium + Uracil in the cytosol. Cytosine deaminase (EC 3.5.4.1), encoded by k141_59_35.
- ATP + CMP <=> ADP + CDP in the cytosol. Cytidylate kinase (CMP) (EC 2.7.4.14, 2.7.4.25), encoded by k141_25_72 or k141_31_43.
- ATP + CDP <=> ADP + CTP in the cytosol. Nucleoside-diphosphate kinase (ATP:CDP) (EC 2.7.4.6), encoded by k141_43_271.
- CTP + H2O => CDP + H+ + Phosphate in the cytosol. Nucleoside-triphosphatase (CTP) (EC 3.6.1.15, 3.6.1.5), encoded by k141_43_64.
- CDP + H+ + Phosphoenolpyruvate => CTP + Pyruvate in the cytosol. Pyruvate kinase(4) (EC 2.7.1.40), encoded by k141_10_57.
- CTP + H2O => CMP + H+ + Diphosphate in the cytosol. Nucleoside triphosphate pyrophosphorylase (ctp) (EC 3.6.1.65, 3.6.1.8, 3.6.1.9), encoded by k141_23_63 or k141_54_18.
- CTP + Reduced thioredoxin => DCTP + H2O + Oxidized thioredoxin in the cytosol. Ribonucleoside triphosphate reductase  CTP (EC 1.17.4.2), encoded by k141_23_36 or k141_27_197.
- DCTP + H2O + H+ => DUTP + Ammonium in the cytosol. DCTP deaminase (EC 3.5.4.13), encoded by k141_25_58.
- DUTP + H2O => DUMP + H+ + Diphosphate in the cytosol. DUTP diphosphatase (EC 3.6.1.-, 3.6.1.23, 3.6.1.9), encoded by k141_23_63 or k141_35_101 or k141_54_18.
- DUMP + H2O => Deoxyuridine + Phosphate in the cytosol. 5'-nucleotidase (dUMP) (EC 3.1.3.5, 3.1.3.89), encoded by k141_35_299 or k141_43_264.
- ATP + Deoxyuridine => ADP + DUMP + H+ in the cytosol. Deoxyuridine kinase (ATP:Deoxyuridine) (EC 2.7.1.145, 2.7.1.21), encoded by k141_31_98.
- DUMP + 5,10-Methylenetetrahydrofolate => 7,8-Dihydrofolate + DTMP in the cytosol. Thymidylate synthase (EC 2.1.1.45), encoded by k141_1_89.
- ATP + DTMP <=> ADP + DTDP in the cytosol. DTMP kinase (EC 2.7.4.12, 2.7.4.13, 2.7.4.9), encoded by k141_45_7.
- ATP + DTDP <=> ADP + DTTP in the cytosol. Nucleoside-diphosphate kinase (ATP:dTDP) (EC 2.7.4.6), encoded by k141_43_271.
- DTTP + H2O => DTMP + H+ + Diphosphate in the cytosol. Nucleoside triphosphate pyrophosphorylase (dttp) (EC 3.6.1.19, 3.6.1.9), encoded by k141_23_63 or k141_35_253 or k141_54_18.
- DTMP + H2O => Phosphate + Thymidine in the cytosol. 5'-nucleotidase (dTMP) (EC 3.1.3.35, 3.1.3.5, 3.1.3.89), encoded by k141_35_299 or k141_43_264.
- ATP + Thymidine => ADP + DTMP + H+ in the cytosol. Thymidine kinase (ATP:thymidine) (EC 2.7.1.145, 2.7.1.21), encoded by k141_31_98 or k141_45_7.
- ATP + DUMP <=> ADP + DUDP in the cytosol. Uridylate kinase (dUMP) (EC 2.7.4.13, 2.7.4.4, 2.7.4.9), encoded by k141_31_43 or k141_43_271 or k141_43_78 or k141_45_7.
- ATP + DUDP <=> ADP + DUTP in the cytosol. Nucleoside-diphosphate kinase (ATP:dUDP) (EC 2.7.4.6), encoded by k141_43_271.
- ATP + DCDP <=> ADP + DCTP in the cytosol. Nucleoside-diphosphate kinase (ATP:dCDP) (EC 2.7.4.6), encoded by k141_43_271.
- DCTP + H2O => DCMP + H+ + Diphosphate in the cytosol. Nucleoside triphosphate pyrophosphorylase (dctp) (EC 3.6.1.12, 3.6.1.65, 3.6.1.9), encoded by k141_23_63 or k141_54_18.
- ATP + DCMP <=> ADP + DCDP in the cytosol. Cytidylate kinase (dCMP) (EC 2.7.4.13, 2.7.4.14, 2.7.4.25), encoded by k141_31_43.
- DCMP + H2O => Deoxycytidine + Phosphate in the cytosol. 5'-nucleotidase (dCMP) (EC 3.1.3.5, 3.1.3.89), encoded by k141_35_299 or k141_43_264.
- Deoxycytidine + H2O + H+ => Deoxyuridine + Ammonium in the cytosol. Deoxycytidine deaminase (EC 3.5.4.5), encoded by k141_25_58.
- CTP + Flavodoxin (reduced) - obsolete => DCTP + Flavodoxin (oxidized) - obsolete + H2O in the cytosol. Ribonucleoside-triphosphate reductase (CTP) (flavodoxin), no gene assigned.
- CDP + Reduced thioredoxin => DCDP + H2O + Oxidized thioredoxin in the cytosol. Ribonucleoside-diphosphate reductase (CDP) (EC 1.17.4.1), encoded by k141_23_36 or k141_27_197 or k141_35_125 or k141_43_222 or (k141_23_36 and k141_43_222).
- 2 GTP => Cyclic diguanosine monophosphate + 2 Diphosphate in the cytosol. Diguanylate cyclase, encoded by k141_25_124 or k141_31_67 or k141_35_142.
- GTP + 2 H2O => GMP + 2 H+ + 2 Phosphate in the cytosol. GTP diphosphohydrolase (EC 3.6.1.5), encoded by k141_23_195.
- GTP + H2O + H+ => Ammonium + XTP in the cytosol. GTP amine hydrolysis (spontaneous), spontaneous (no gene).
- H2O + XTP => H+ + Diphosphate + Xanthosine 5'-phosphate in the cytosol. Nucleoside triphosphate pyrophosphorylase (xtp) (EC 3.6.1.-, 3.6.1.66), encoded by k141_23_63 or k141_35_101.
- 5-Phosphoguanylyl(3->5)guanosine + H2O => 2 GMP + H+ in the cytosol. Linear diguanylate phosphodiesterase, no gene assigned.
- ATP + GDP <=> ADP + GTP in the cytosol. Nucleoside-diphosphate kinase (ATP:GDP) (EC 2.7.4.6), encoded by k141_43_271.
- ATP + UDP <=> ADP + UTP in the cytosol. Nucleoside-diphosphate kinase (ATP:UDP) (EC 2.7.4.6), encoded by k141_43_271.
- H2O + UTP => H+ + Diphosphate + UMP in the cytosol. Nucleoside triphosphate pyrophosphorylase (utp) (EC 3.6.1.8, 3.6.1.9), encoded by k141_23_63 or k141_35_101 or k141_35_253.
- Reduced thioredoxin + UTP => DUTP + H2O + Oxidized thioredoxin in the cytosol. Ribonucleoside triphosphate reductase  UTP (EC 1.17.4.2), encoded by k141_23_36 or k141_27_197.
- ATP + H+ + Nicotinate D-ribonucleotide <=> Deamino-NAD+ + Diphosphate in the cytosol. Nicotinate-nucleotide adenylyltransferase (EC 2.7.7.1, 2.7.7.18), encoded by k141_23_162.
- H2O + UMP => Phosphate + Uridine in the periplasm. 5'-nucleotidase (UMP) (EC 3.1.3.5), encoded by k141_44_29.
- CMP + H2O => Cytidine + Phosphate in the cytosol. 5'-nucleotidase (CMP) (EC 3.1.3.5, 3.1.3.91), encoded by k141_35_299 or k141_43_264.
- ATP + Cytidine => ADP + CMP + H+ in the cytosol. ATP:cytidine 5'-phosphotransferase (EC 2.7.1.213, 2.7.1.48), encoded by k141_42_32 or k141_43_263.
- Cytidine + GTP => CMP + GDP + H+ in the cytosol. Cytidine kinase (GTP) (EC 2.7.1.213, 2.7.1.48), encoded by k141_42_32 or k141_43_263.
- AMP + H2O => Adenosine + Phosphate in the cytosol. 5'-nucleotidase (AMP) (EC 3.1.3.5), encoded by k141_35_299 or k141_43_264.
- Adenosine + H2O + H+ => Inosine + Ammonium in the cytosol. Adenosine deaminase (EC 3.5.4.4), encoded by k141_59_35.
- Adenosine + ATP => ADP + AMP + H+ in the cytosol. Adenosine kinase (EC 2.7.1.20, 2.7.1.74), encoded by k141_1_104 or k141_43_271.
- GTP + H2O => GDP + H+ + Phosphate in the cytosol. Nucleoside-triphosphatase (GTP) (EC 3.6.1.15, 3.6.1.5, 3.6.5.1, 3.6.5.2, 3.6.5.3, 3.6.5.4, 3.6.5.5, 3.6.5.6), encoded by k141_27_108 or k141_31_29 or k141_32_6 or k141_35_363 or k141_43_64 or (k141_1_55 and k141_35_101 and k141_35_363).
- GTP + H2O => GMP + H+ + Diphosphate in the cytosol. Nucleoside triphosphate pyrophosphorylase (gtp) (EC 3.6.1.-, 3.6.1.8, 3.6.1.9), encoded by k141_23_63 or k141_35_101.
- ATP + H2O => AMP + H+ + Diphosphate in the cytosol. Nucleoside triphosphate pyrophosphorylase (atp) (EC 3.6.1.8, 3.6.1.9), encoded by k141_23_63.
- H+ + Phosphoenolpyruvate + UDP => Pyruvate + UTP in the cytosol. Pyruvate kinase(2) (EC 2.7.1.40), encoded by k141_10_57.
- GDP + H+ + Phosphoenolpyruvate => GTP + Pyruvate in the cytosol. Pyruvate kinase(3) (EC 2.7.1.40), encoded by k141_10_57.
- ADP + Reduced thioredoxin => DADP + H2O + Oxidized thioredoxin in the cytosol. Ribonucleoside-diphosphate reductase (ADP) (EC 1.17.4.1), encoded by k141_23_36 or k141_27_197 or k141_35_125 or k141_43_222 or (k141_23_36 and k141_43_222).
- ATP + DAMP <=> ADP + DADP in the cytosol. Deoxyadenylate kinase (EC 2.7.4.11, 2.7.4.13, 2.7.4.3), encoded by k141_43_271.
- ATP + DADP <=> ADP + DATP in the cytosol. Nucleoside-diphosphate kinase (ATP:dADP) (EC 2.7.4.6), encoded by k141_43_271.
- DATP + H2O + H+ => DITP(4-) + Ammonium in the cytosol. DATP amine hydrolysis (spontaneous), spontaneous (no gene).
- DITP(4-) + H2O => DIMP C10H12N4O7P + H+ + Diphosphate in the cytosol. Nucleoside triphosphate pyrophosphorylase (ditp) (EC 3.6.1.-, 3.6.1.66), encoded by k141_23_63 or k141_35_101.
- DIMP C10H12N4O7P + H2O => Deoxyinosine + Phosphate in the cytosol. 5'-nucleotidase (dIMP), encoded by k141_35_299.
- DATP + H2O => DAMP + H+ + Diphosphate in the cytosol. Nucleoside triphosphate pyrophosphorylase (datp) (EC 3.6.1.19, 3.6.1.9), encoded by k141_23_63.
- DAMP + H2O => Deoxyadenosine + Phosphate in the cytosol. 5'-nucleotidase (dAMP) (EC 3.1.3.5, 3.1.3.89), encoded by k141_35_299 or k141_43_264.
- Deoxyadenosine + H2O + H+ => Deoxyinosine + Ammonium in the cytosol. Deoxyadenosine deaminase (EC 3.5.4.4), encoded by k141_59_35.
- GDP + Reduced thioredoxin => DGDP + H2O + Oxidized thioredoxin in the cytosol. Ribonucleoside-diphosphate reductase (GDP) (EC 1.17.4.1), encoded by k141_23_36 or k141_27_197 or k141_35_125 or k141_43_222 or (k141_23_36 and k141_43_222).
- ATP + DGMP <=> ADP + DGDP in the cytosol. Deoxyguanylate kinase (dGMP:ATP) (EC 2.7.4.12, 2.7.4.13, 2.7.4.8), encoded by k141_23_161 or k141_45_7.
- ATP + DGDP <=> ADP + DGTP in the cytosol. Nucleoside-diphosphate kinase (ATP:dGDP) (EC 2.7.4.6), encoded by k141_43_271.
- DGTP + H2O => DGMP + H+ + Diphosphate in the cytosol. Nucleoside triphosphate pyrophosphorylase (dgtp) (EC 3.6.1.-, 3.6.1.19, 3.6.1.9), encoded by k141_23_63 or k141_35_101.
- DGMP + H2O => Deoxyguanosine + Phosphate in the cytosol. 5'-nucleotidase (dGMP) (EC 3.1.3.5, 3.1.3.89), encoded by k141_35_299 or k141_43_264.
- Reduced thioredoxin + UDP => DUDP + H2O + Oxidized thioredoxin in the cytosol. Ribonucleoside-diphosphate reductase (UDP) (EC 1.17.4.1), encoded by k141_23_36 or k141_27_197 or k141_35_125 or k141_43_222 or (k141_23_36 and k141_43_222).
- ATP + Reduced thioredoxin => DATP + H2O + Oxidized thioredoxin in the cytosol. Ribonucleoside triphosphate reductase  ATP (EC 1.17.4.2), encoded by k141_23_36 or k141_27_197.
- GTP + Reduced thioredoxin => DGTP + H2O + Oxidized thioredoxin in the cytosol. Ribonucleoside triphosphate reductase  GTP (EC 1.17.4.2), encoded by k141_23_36 or k141_27_197.

Genes: k141_44_29, k141_35_299, k141_59_35, k141_43_271, k141_23_161, k141_1_104, k141_11_46, k141_25_130, k141_10_52, k141_1_186, k141_35_396, k141_42_32, k141_43_263, k141_25_72, k141_31_43, k141_25_58, k141_45_7, k141_25_124, k141_31_67, k141_35_142, k141_31_98, k141_23_23, k141_25_61, k141_23_63, k141_35_101, k141_54_18, k141_23_195, k141_27_247, k141_23_162, k141_43_264, k141_43_64, k141_27_108, k141_31_29, k141_32_6, k141_35_363, k141_1_55, k141_35_253, k141_10_57, k141_23_36, k141_27_197, k141_35_125, k141_43_222, k141_1_89, k141_43_78, k141_31_30

Subsystem: Nucleotide Salvage Pathway